One subsystem of Path2Models BMID000000142643, a genome-scale metabolic model of Nostoc sp. (strain ATCC 29411 / PCC 7524): 2 reactions and 2 genes.
The model assigns no subsystems; reactions are grouped by the KEGG pathway of their KEGG reaction, so a group may be only a fragment of its pathway. Arrows are two-way because the pipeline did not curate directions.

1. 4-fluoromuconolactone lactonohydrolase, EC 3.1.1.45
   H2O + 4-Fluoromuconolactone ⇌ 2 H(+) + maleylacetate + fluoride  (intracellular)
   Genes: Nos7524_2683 or Nos7524_3011
   KEGG R08121

2. 5-fluoromuconolactone lactonohydrolase, EC 3.1.1.45
   H2O + 5-Fluoromuconolactone ⇌ 2 H(+) + maleylacetate + fluoride  (intracellular)
   Genes: Nos7524_2683 or Nos7524_3011
   KEGG R08120

Subsystem: Fluorobenzoate degradation